pyrimidine deoxyribonucleotide phosphorylation in an organism or community that the file does not name
Subsystem of L_lactis_310 (DriesClose/Validation-PaRMMoSaHN), a genome-scale metabolic model of an organism or community that the file does not name. It holds 15 reactions and 4 genes.

1. ATP:2'-deoxy-5-hydroxymethylcytidine-5'-diphosphate phosphotransferase (rxn00107_c0), EC 2.7.4.6
   ATP + 2'-Deoxy-5-hydroxymethylcytidine-5'-diphosphate <-> ADP + 2'-Deoxy-5-hydroxymethylcytidine-5'-triphosphate  (cytosol)
   Genes: MAHDIM_11880

2. ATP:UDP phosphotransferase (rxn00117_c0), EC 2.7.4.6
   ATP + UDP <-> ADP + UTP  (cytosol)
   Genes: MAHDIM_11880

3. ATP:GDP phosphotransferase (rxn00237_c0), EC 2.7.4.6
   ATP + GDP <-> ADP + GTP  (cytosol)
   Genes: MAHDIM_11880

4. ATP:nucleoside-diphosphate phosphotransferase (rxn00238_c0), EC 2.7.4.6
   ATP + NDP <-> ADP + NTP  (cytosol)
   Genes: MAHDIM_11880

5. ATP:CDP phosphotransferase (rxn00409_c0), EC 2.7.4.6
   ATP + CDP <-> ADP + CTP  (cytosol)
   Genes: MAHDIM_11880

6. ATP:IDP phosphotransferase (rxn00515_c0), EC 2.7.4.6
   ATP + IDP <-> ADP + ITP  (cytosol)
   Genes: MAHDIM_11880

7. ATP:dADP phosphotransferase (rxn00839_c0), EC 2.7.4.6
   ATP + dADP <-> ADP + dATP  (cytosol)
   Genes: MAHDIM_11880

8. ATP:dGDP phosphotransferase (rxn01353_c0), EC 2.7.4.6
   ATP + dGDP <-> ADP + dGTP  (cytosol)
   Genes: MAHDIM_11880

9. ATP:dTMP phosphotransferase (rxn01513_c0), EC 2.7.4.12, 2.7.4.13, 2.7.4.9
   H+ + ATP + dTMP <-> ADP + dTDP  (cytosol)
   Genes: MAHDIM_02620 or MAHDIM_11015

10. ATP:dTDP phosphotransferase (rxn01512_c0), EC 2.7.4.6
   ATP + dTDP <-> ADP + TTP  (cytosol)
   Genes: MAHDIM_11880

11. ATP:dUMP phosphotransferase (rxn01517_c0), EC 2.7.4.12, 2.7.4.13, 2.7.4.9
   H+ + ATP + dUMP <-> ADP + dUDP  (cytosol)
   Genes: MAHDIM_02620

12. ATP:dUDP phosphotransferase (rxn01678_c0), EC 2.7.4.6
   ATP + dUDP <-> ADP + dUTP  (cytosol)
   Genes: MAHDIM_11880

13. ATP:dCDP phosphotransferase (rxn01673_c0), EC 2.7.4.6
   ATP + dCDP <-> ADP + dCTP  (cytosol)
   Genes: MAHDIM_11880

14. ATP:dIDP phosphotransferase (rxn02517_c0), EC 2.7.4.6
   ATP + dIDP <-> ADP + dITP  (cytosol)
   Genes: MAHDIM_11880

15. ATP:deoxynucleoside-phosphate phosphotransferase (rxn06630_c0), EC 2.7.4.25, 2.7.4.14, 2.7.4.13
   ATP + Deoxynucleoside phosphate <-> ADP + Deoxynucleoside diphosphate  (cytosol)
   Genes: MAHDIM_09620

Genes: MAHDIM_11880, MAHDIM_02620, MAHDIM_11015, MAHDIM_09620